One subsystem of KBase model GCF_000024885.1, a genome-scale metabolic model of Sulfurospirillum deleyianum DSM 6946: 49 reactions and 27 genes.
The model file names no subsystems; reactions are grouped by the subsystem or pathway that their identifiers have in BiGG, VMH, KEGG or MetaCyc, so a group may be only a fragment of its pathway.

1. Transport of dicarboxylates, extracellular, EC 2.A.56.-.-
   H+ [extracellular space] + Fumarate [extracellular space] <=> H+ [cytosol] + Fumarate [cytosol]
   Genes: SDEL_RS02295

2. Transport of succinate, extracellular, EC 2.A.56.-.-
   Succinate [extracellular space] + H+ [extracellular space] <=> Succinate [cytosol] + H+ [cytosol]
   Genes: SDEL_RS02295

3. L-methionine R-oxide transport via ABC system
   H2O [cytosol] + ATP [cytosol] + L-methionine R-oxide [extracellular space] => ADP [cytosol] + Phosphate [cytosol] + H+ [cytosol] + L-methionine R-oxide [cytosol]
   Genes: SDEL_RS01860 and SDEL_RS01855

4. Lead (Pb+2) ABC transporter
   H2O [cytosol] + ATP [cytosol] + Pb [cytosol] => ADP [cytosol] + Phosphate [cytosol] + H+ [cytosol] + Pb [extracellular space]
   Genes: SDEL_RS04105

5. oligopeptide-transporting ATPase, EC 3.6.3.23, 3.A.1.5.-
   H2O [cytosol] + ATP [cytosol] + L-alanylglycine [extracellular space] => ADP [cytosol] + Phosphate [cytosol] + H+ [cytosol] + L-alanylglycine [cytosol]
   Genes: SDEL_RS09625

6. Dipeptide transport via ABC system (ala-thr), EC 3.A.1.5.-
   H2O [cytosol] + ATP [cytosol] + ala-L-Thr-L [extracellular space] => ADP [cytosol] + Phosphate [cytosol] + H+ [cytosol] + ala-L-Thr-L [cytosol]
   Genes: SDEL_RS09625

7. phosphate ABC transporter permease protein
   PPi [cytosol] + H+ [cytosol] => PPi [extracellular space] + H+ [extracellular space]
   Genes: SDEL_RS09365

8. Dipeptide transport via ABC system (ala-glu), EC 3.A.1.5.-
   H2O [cytosol] + ATP [cytosol] + ala-L-glu-L [extracellular space] => ADP [cytosol] + Phosphate [cytosol] + H+ [cytosol] + ala-L-glu-L [cytosol]
   Genes: SDEL_RS09625

9. oligopeptide-transporting ATPase, EC 3.6.3.23, 3.A.1.5.-
   H2O [cytosol] + ATP [cytosol] + Cys-Gly [extracellular space] => ADP [cytosol] + Phosphate [cytosol] + H+ [cytosol] + Cys-Gly [cytosol]
   Genes: SDEL_RS09625

10. Ammonia transport via diffusion
   NH3 [extracellular space] <=> NH3 [cytosol]
   Genes: SDEL_RS07545

11. oligopeptide-transporting ATPase, EC 3.6.3.23, 3.A.1.5.-
   H2O [cytosol] + ATP [cytosol] + Gly-Met [extracellular space] => ADP [cytosol] + Phosphate [cytosol] + H+ [cytosol] + Gly-Met [cytosol]
   Genes: SDEL_RS09625

12. cytochrome oxidase bo3 (ubiquinol-8: 2.5 protons)
   0.5 O2 [cytosol] + 2.5 H+ [cytosol] + Ubiquinol-8 [cytosol] => H2O [cytosol] + 2.5 H+ [extracellular space] + Ubiquinone-8 [cytosol]
   Genes: (SDEL_RS08785 and SDEL_RS08790) or SDEL_RS06020 or (SDEL_RS09265 and SDEL_RS09270 and SDEL_RS00615 and SDEL_RS03805 and SDEL_RS00620 and SDEL_RS03810)

13. oligopeptide-transporting ATPase, EC 3.6.3.23, 3.A.1.5.-
   H2O [cytosol] + ATP [cytosol] + ala-L-asp-L [extracellular space] => ADP [cytosol] + Phosphate [cytosol] + H+ [cytosol] + ala-L-asp-L [cytosol]
   Genes: SDEL_RS09625

14. Gly-Phe ABC transporters, EC 3.A.1.5.-
   H2O [cytosol] + ATP [cytosol] + Gly-Phe [extracellular space] => ADP [cytosol] + Phosphate [cytosol] + H+ [cytosol] + Gly-Phe [cytosol]
   Genes: SDEL_RS09625

15. Gly-Cys ABC transporters, EC 3.A.1.5.-
   H2O [cytosol] + ATP [cytosol] + Gly-Cys [extracellular space] => ADP [cytosol] + Phosphate [cytosol] + H+ [cytosol] + Gly-Cys [cytosol]
   Genes: SDEL_RS09625

16. oligopeptide-transporting ATPase, EC 3.6.3.23, 3.A.1.5.-
   H2O [cytosol] + ATP [cytosol] + Gly-Gln [extracellular space] => ADP [cytosol] + Phosphate [cytosol] + H+ [cytosol] + Gly-Gln [cytosol]
   Genes: SDEL_RS09625

17. Na+/malate symporter
   L-Malate [extracellular space] + Na+ [extracellular space] <=> L-Malate [cytosol] + Na+ [cytosol]
   Genes: SDEL_RS06455 and SDEL_RS03525

18. Maltose permease MAL31, EC 2.A.56.-.-
   H+ [extracellular space] + L-Malate [extracellular space] <=> H+ [cytosol] + L-Malate [cytosol]
   Genes: SDEL_RS06455 and SDEL_RS03525

19. Arsenate transporter
   Arsenate [cytosol] => Arsenate [extracellular space]
   Genes: SDEL_RS07710

20. Inorganic phosphate transporter, EC 2.A.20.-.-
   Phosphate [cytosol] + H+ [cytosol] => Phosphate [extracellular space] + H+ [extracellular space]
   Genes: SDEL_RS09365

21. L-tryptophan transport in via proton symport, EC 2.A.3.1.-
   L-Tryptophan [extracellular space] + H+ [extracellular space] <=> L-Tryptophan [cytosol] + H+ [cytosol]
   Genes: SDEL_RS02840

22. Gly-Try ABC transporters, EC 3.A.1.5.-
   H2O [cytosol] + ATP [cytosol] + Gly-Tyr [extracellular space] => ADP [cytosol] + Phosphate [cytosol] + H+ [cytosol] + Gly-Tyr [cytosol]
   Genes: SDEL_RS09625

23. Proton sodium antiport
   H+ [cytosol] + Na+ [extracellular space] <=> H+ [extracellular space] + Na+ [cytosol]
   Genes: SDEL_RS07035

24. cobalt transport in/out via permease (no H+)
   Co2+ [cytosol] <=> Co2+ [extracellular space]
   Genes: SDEL_RS08005 and SDEL_RS06430

25. L-methionine S-oxide transport via ABC system
   H2O [cytosol] + ATP [cytosol] + L-Methionine S-oxide [extracellular space] => ADP [cytosol] + Phosphate [cytosol] + H+ [cytosol] + L-Methionine S-oxide [cytosol]
   Genes: SDEL_RS01860 and SDEL_RS01855

26. Transport of a-ketoglutarate, extracellular, EC 2.A.1.6.-
   2-Oxoglutarate [extracellular space] + H+ [extracellular space] <=> 2-Oxoglutarate [cytosol] + H+ [cytosol]
   Genes: SDEL_RS06455 and SDEL_RS03525

27. oligopeptide-transporting ATPase, EC 3.6.3.23, 3.A.1.5.-
   H2O [cytosol] + ATP [cytosol] + Ala-Leu [extracellular space] => ADP [cytosol] + Phosphate [cytosol] + H+ [cytosol] + Ala-Leu [cytosol]
   Genes: SDEL_RS09625

28. oligopeptide-transporting ATPase, EC 3.6.3.23
   H2O [cytosol] + ATP [cytosol] + gly-asp-L [extracellular space] => ADP [cytosol] + Phosphate [cytosol] + H+ [cytosol] + gly-asp-L [cytosol]
   Genes: SDEL_RS09625

29. Hypoxanthine ion-coupled transport
   H+ [extracellular space] + HYXN [extracellular space] <=> H+ [cytosol] + HYXN [cytosol]
   Genes: SDEL_RS08540

30. Dipeptide transport via ABC system (gly-pro-L), EC 3.A.1.5.-
   H2O [cytosol] + ATP [cytosol] + gly-pro-L [extracellular space] => ADP [cytosol] + Phosphate [cytosol] + H+ [cytosol] + gly-pro-L [cytosol]
   Genes: SDEL_RS09625

31. sulfate transport in via proton symport, EC 2.A.53.-.-
   Sulfate [extracellular space] + H+ [extracellular space] <=> Sulfate [cytosol] + H+ [cytosol]
   Genes: SDEL_RS05780

32. Gly-Leu ABC transporters, EC 3.A.1.5.-
   H2O [cytosol] + ATP [cytosol] + Gly-Leu [extracellular space] => ADP [cytosol] + Phosphate [cytosol] + H+ [cytosol] + Gly-Leu [cytosol]
   Genes: SDEL_RS09625

33. TYRt6, EC 2.A.3.1.-
   H+ [extracellular space] + L-Tyrosine [extracellular space] <=> H+ [cytosol] + L-Tyrosine [cytosol]
   Genes: SDEL_RS02840

34. O2 transport via diffusion
   O2 [extracellular space] <=> O2 [cytosol]

35. Dipeptide transport via ABC system (gly-glu)
   H2O [cytosol] + ATP [cytosol] + gly-glu-L [extracellular space] => ADP [cytosol] + Phosphate [cytosol] + H+ [cytosol] + gly-glu-L [cytosol]
   Genes: SDEL_RS09625

36. oligopeptide-transporting ATPase, EC 3.6.3.23, 3.A.1.5.-
   H2O [cytosol] + ATP [cytosol] + Ala-Gln [extracellular space] => ADP [cytosol] + Phosphate [cytosol] + H+ [cytosol] + Ala-Gln [cytosol]
   Genes: SDEL_RS09625

37. Uracil permease, EC 2.A.40.-.-
   H+ [extracellular space] + Uracil [extracellular space] <=> H+ [cytosol] + Uracil [cytosol]
   Genes: SDEL_RS11345

38. Dipeptide transport via ABC system (met-ala), EC 3.A.1.5.-
   H2O [cytosol] + ATP [cytosol] + met-L-ala-L [extracellular space] => ADP [cytosol] + Phosphate [cytosol] + H+ [cytosol] + met-L-ala-L [cytosol]
   Genes: SDEL_RS09625

39. Dipeptide transport via ABC system (gly-asn), EC 3.A.1.5.-
   H2O [cytosol] + ATP [cytosol] + gly-asn-L [extracellular space] => ADP [cytosol] + Phosphate [cytosol] + H+ [cytosol] + gly-asn-L [cytosol]
   Genes: SDEL_RS09625

40. oligopeptide-transporting ATPase, EC 3.6.3.23, 3.A.1.5.-
   H2O [cytosol] + ATP [cytosol] + Ala-His [extracellular space] => ADP [cytosol] + Phosphate [cytosol] + H+ [cytosol] + Ala-His [cytosol]
   Genes: SDEL_RS09625

41. PHEt6, EC 2.A.3.1.-
   L-Phenylalanine [extracellular space] + H+ [extracellular space] <=> L-Phenylalanine [cytosol] + H+ [cytosol]
   Genes: SDEL_RS02840

42. CO2 transporter via diffusion
   CO2 [extracellular space] <=> CO2 [cytosol]

43. chlorideion transport out via diffusion
   Cl- [extracellular space] => Cl- [cytosol]

44. Copper transport via ABC system
   H2O [cytosol] + ATP [cytosol] + Cu2+ [extracellular space] => ADP [cytosol] + Phosphate [cytosol] + Cu2+ [cytosol] + H+ [cytosol]
   Genes: SDEL_RS04105

45. Copper-transporting ATPase, EC 3.6.3.-, 3.6.3.4, 3.A.3.-.-
   H2O [cytosol] + ATP [cytosol] + Cu2+ [cytosol] => ADP [cytosol] + Phosphate [cytosol] + Cu2+ [extracellular space] + H+ [cytosol]
   Genes: SDEL_RS04105

46. Mg2+-importing ATPase, EC 3.6.3.2, 7.2.2.m
   H2O [cytosol] + ATP [cytosol] + Mg [extracellular space] => ADP [cytosol] + Phosphate [cytosol] + H+ [cytosol] + Mg [cytosol]

47. magnesium transport in/out via permease (no H+), EC 1.A.35.-.-
   Mg [cytosol] <=> Mg [extracellular space]
   Genes: SDEL_RS08005 and SDEL_RS06430

48. EX_pro_L_e
   L-Proline [cytosol] <=> L-Proline [extracellular space]
   Genes: SDEL_RS01585

49. L-proline transport in via proton symport
   H+ [extracellular space] + L-Proline [extracellular space] <=> H+ [cytosol] + L-Proline [cytosol]
   Genes: SDEL_RS01585

Subsystem: Transport